One subsystem of Path2Models BMID000000142588, a genome-scale metabolic model of Terriglobus roseus (strain DSM 18391 / NRRL B-41598 / KBS 63): 1 reaction and 1 gene.
The model assigns no subsystems; reactions are grouped by the KEGG pathway of their KEGG reaction, so a group may be only a fragment of its pathway. Arrows are two-way because the pipeline did not curate directions.

reaction | equation | compartment | EC | gene rule | PMID
ATP:D-glucose 6-phosphotransferase | H(+) + beta-D-glucose 6-phosphate(2-) + ADP <-> ATP + D-glucopyranose | intracellular | 2.7.1.1, 2.7.1.2 | Terro_1000 | -

Subsystem: Butirosin and neomycin biosynthesis